One subsystem of KBase model GCF_000069185.1, a genome-scale metabolic model of Mycobacteroides abscessus ATCC 19977: 54 reactions and 54 genes.
The model file names no subsystems; reactions are grouped by the subsystem or pathway that their identifiers have in BiGG, VMH, KEGG or MetaCyc, so a group may be only a fragment of its pathway.

- ATP + AMP + H+ ⇌ 2 ADP in the cytosol. ATP:AMP phosphotransferase (EC 2.7.4.3), encoded by MAB_RS19175 [MAB_3783c].
- H+ + 5'-Phosphoribosyl-4-carboxy-5-aminoimidazole → CO2 + AIR in the cytosol. 1-(5-Phospho-D-ribosyl)-5-amino-4-imidazolecarboxylate carboxy-lyase (EC 4.1.1.21), encoded by (MAB_RS18355 [MAB_3620c] and purE [MAB_3619c]) or MAB_RS18355 [MAB_3620c] or purE [MAB_3619c].
- ATP + 5'-Phosphoribosylformylglycinamidine ⇌ ADP + Phosphate + H+ + AIR in the cytosol. 2-(Formamido)-N1-(5-phosphoribosyl)acetamidine cyclo-ligase (ADP-forming) (EC 6.3.3.1), encoded by purM [MAB_0728].
- H2O + Allantoate ⇌ Urea + Ureidoglycolate in the cytosol. Allantoate amidinohydrolase (EC 3.5.3.4), encoded by alc [MAB_2940].
- H2O + 2 H+ + Urea → CO2 + 2 NH3 in the cytosol. Urea amidohydrolase (EC 3.5.1.5), encoded by (MAB_RS12360 [MAB_2424] and MAB_RS12365 [MAB_2425] and MAB_RS12355 [MAB_2423]) or (MAB_RS12370 [MAB_2426] and ureG [MAB_2427] and MAB_RS12380 [MAB_2428]).
- 5-Hydroxy-2-oxo-4-ureido-2,5-dihydro-1H-imidazole-5-carboxylate → CO2 + (R)-Allantoin in the cytosol. rxn04457, no gene assigned.
- H2O + Adenosine ⇌ D-Ribose + Adenine in the cytosol. Adenosine ribohydrolase (EC 3.2.2.1, 3.2.2.7, 3.2.2.8), encoded by MAB_RS18810 [MAB_3711].
- H2O + Xanthosine ⇌ D-Ribose + XAN in the cytosol. Xanthosine ribohydrolase (EC 3.2.2.1, 3.2.2.8), encoded by MAB_RS18810 [MAB_3711].
- H2O + Inosine ⇌ D-Ribose + HYXN in the cytosol. Inosine ribohydrolase (EC 3.2.2.1, 3.2.2.2, 3.2.2.8), encoded by MAB_RS18810 [MAB_3711].
- H2O + Guanosine ⇌ D-Ribose + Guanine in the cytosol. Guanosine ribohydrolase (EC 3.2.2.1, 3.2.2.8), encoded by MAB_RS18810 [MAB_3711].
- Phosphate + Guanosine ⇌ Guanine + Ribose 1-phosphate in the cytosol. guanosine:phosphate alpha-D-ribosyltransferase (EC 2.4.2.1, 2.4.2.15), encoded by MAB_RS18555 [MAB_3660].
- PRPP + Guanine → PPi + H+ + GMP in the cytosol. GMP:diphosphate 5-phospho-alpha-D-ribosyltransferase (EC 2.4.2.22, 2.4.2.7, 2.4.2.8), encoded by hpt [MAB_0523].
- ATP + H+ + GMP ⇌ ADP + GDP in the cytosol. ATP:GMP phosphotransferase (EC 2.7.4.8), encoded by gmk [MAB_2823c].
- Phosphate + Deoxyguanosine ⇌ Guanine + deoxyribose-1-phosphate in the cytosol. Deoxyguanosine:orthophosphate ribosyltransferase (EC 2.4.2.1, 2.4.2.4), encoded by MAB_RS18555 [MAB_3660].
- H2O + H+ + Guanine → NH3 + XAN in the cytosol. Guanine aminohydrolase (EC 3.5.4.3), encoded by MAB_RS14865 [MAB_2928] and MAB_RS00415 [MAB_0053c] and MAB_RS14860 [MAB_2927c].
- H2O + NAD + HYXN ⇌ NADH + H+ + XAN in the cytosol. hypoxanthine:NAD+ oxidoreductase (EC 1.17.1.4), encoded by MAB_RS14850 [MAB_2925c] or MAB_RS14855 [MAB_2926c] or MAB_RS14850 [MAB_2925c].
- H2O + NAD + XAN → NADH + H+ + Urate in the cytosol. xanthine:NAD+ oxidoreductase (EC 1.1.1.204, 1.17.1.4), encoded by MAB_RS14855 [MAB_2926c] and MAB_RS14850 [MAB_2925c].
- H2O + O2 + Urate ⇌ H2O2 + 5-Hydroxyisourate in the cytosol. Urate:oxygen oxidoreductase (EC 1.7.3.3), encoded by uraD [MAB_2931c] and MAB_RS02770 [MAB_0516c].
- PRPP + XAN → PPi + H+ + XMP in the cytosol. XMP:pyrophosphate phosphoribosyltransferase (EC 2.4.2.22, 2.4.2.8), encoded by hpt [MAB_0523].
- H2O + ATP + L-Glutamine + XMP → PPi + AMP + L-Glutamate + 3 H+ + GMP in the cytosol. Xanthosine-5'-phosphate:L-glutamine amido-ligase (AMP-forming) (EC 6.3.5.2), encoded by guaA [MAB_3718c].
- H2O + NAD + IMP ⇌ NADH + H+ + XMP in the cytosol. IMP:NAD+ oxidoreductase (EC 1.1.1.205), encoded by MAB_RS18855 [MAB_3720c] and guaB [MAB_3721c] and MAB_RS12300 [MAB_2412c].
- Phosphate + Xanthosine ⇌ XAN + Ribose 1-phosphate in the cytosol. Xanthosine:orthophosphate ribosyltransferase (EC 2.4.2.-, 2.4.2.1), encoded by MAB_RS18555 [MAB_3660].
- Phosphate + Inosine ⇌ HYXN + Ribose 1-phosphate in the cytosol. inosine:phosphate alpha-D-ribosyltransferase (EC 2.4.2.1, 2.4.2.15), encoded by MAB_RS18555 [MAB_3660].
- PRPP + HYXN → PPi + H+ + IMP in the cytosol. IMP:diphosphate phospho-D-ribosyltransferase (EC 2.4.2.8), encoded by hpt [MAB_0523].
- GTP + L-Aspartate + IMP → Phosphate + GDP + 2 H+ + Adenylosuccinate in the cytosol. IMP:L-aspartate ligase (GDP-forming) (EC 6.3.4.4), encoded by MAB_RS21540 [MAB_4249c].
- Adenylosuccinate ⇌ AMP + Fumarate in the cytosol. N6-(1,2-dicarboxyethyl)AMP AMP-lyase (fumarate-forming) (EC 4.3.2.2), encoded by purB [MAB_0687].
- SAICAR ⇌ H+ + Fumarate + AICAR in the cytosol. 1-(5'-Phosphoribosyl)-5-amino-4-(N-succinocarboxamide)-imidazole AMP-lyase (EC 4.3.2.2), encoded by purB [MAB_0687].
- 10-Formyltetrahydrofolate + AICAR ⇌ Tetrahydrofolate + FAICAR in the cytosol. 10-Formyltetrahydrofolate:5'-phosphoribosyl-5-amino-4-imidazolecarboxamide formyltransferase (EC 2.1.2.3), encoded by purH [MAB_1064].
- 10-Formyltetrahydrofolate + GAR ⇌ H+ + Tetrahydrofolate + N-Formyl-GAR in the cytosol. 10-Formyltetrahydrofolate:5'-phosphoribosylglycinamide formyltransferase (EC 2.1.2.2), encoded by purN [MAB_1063] and MAB_RS16970 [MAB_3346].
- H2O + ATP + L-Glutamine + N-Formyl-GAR → ADP + Phosphate + L-Glutamate + H+ + 5'-Phosphoribosylformylglycinamidine in the cytosol. 5'-Phosphoribosylformylglycinamide:L-glutamine amido-ligase (ADP-forming) (EC 6.3.5.3), encoded by purL [MAB_0707] and purS [MAB_0697] and purQ [MAB_0698].
- H2O + IMP ⇌ FAICAR in the cytosol. IMP 1,2-hydrolase (decyclizing) (EC 2.1.2.3, 3.5.4.10), encoded by purH [MAB_1064].
- Phosphate + Deoxyinosine ⇌ HYXN + deoxyribose-1-phosphate in the cytosol. Deoxyinosine:orthophosphate ribosyltransferase (EC 2.4.2.1, 2.4.2.4), encoded by MAB_RS18555 [MAB_3660].
- Phosphate + Deoxyadenosine ⇌ Adenine + deoxyribose-1-phosphate in the cytosol. Deoxyadenosine:orthophosphate ribosyltransferase (EC 2.4.2.1), encoded by MAB_RS18555 [MAB_3660].
- PRPP + Adenine → PPi + AMP + H+ in the cytosol. AMP:diphosphate phospho-D-ribosyltransferase (EC 2.4.2.7, 2.4.2.8), encoded by MAB_RS14590 [MAB_2877c].
- Phosphate + Adenosine ⇌ Adenine + Ribose 1-phosphate in the cytosol. Adenosine:phosphate alpha-D-ribosyltransferase (EC 2.4.2.1), encoded by MAB_RS18555 [MAB_3660].
- H2O + L-Glutamine + PRPP → PPi + L-Glutamate + H+ + 5-Phosphoribosylamine in the cytosol. 5-phosphoribosylamine:diphosphate phospho-alpha-D-ribosyltransferase (glutamate-amidating) (EC 2.4.2.14), encoded by MAB_RS24700 [MAB_4880c] and purF [MAB_0713].
- ATP + Glycine + 5-Phosphoribosylamine → ADP + Phosphate + H+ + GAR in the cytosol. 5-Phospho-D-ribosylamine:glycine ligase (ADP-forming) (EC 6.3.4.13), encoded by purD [MAB_0682].
- ATP + GDP ⇌ ADP + GTP in the cytosol. ATP:GDP phosphotransferase (EC 2.7.4.6), encoded by ndk [MAB_1606].
- ATP + H+ + dGMP ⇌ ADP + dGDP in the cytosol. ATP:(d)GMP phosphotransferase (EC 2.7.4.12, 2.7.4.8), encoded by gmk [MAB_2823c].
- ATP + dGDP ⇌ ADP + dGTP in the cytosol. ATP:dGDP phosphotransferase (EC 2.7.4.6), encoded by ndk [MAB_1606].
- ATP + L-Aspartate + 5'-Phosphoribosyl-4-carboxy-5-aminoimidazole → ADP + Phosphate + H+ + SAICAR in the cytosol. 1-(5-Phosphoribosyl)-5-amino-4-carboxyimidazole:L-aspartate ligase (ADP-forming) (EC 6.3.2.6), encoded by MAB_RS03635 [MAB_0689].
- ATP + IDP ⇌ ADP + ITP in the cytosol. ATP:IDP phosphotransferase (EC 2.7.4.6), encoded by ndk [MAB_1606].
- H2O + ADPribose → AMP + 2 H+ + ribose-5-phosphate in the cytosol. ADPribose ribophosphohydrolase (EC 3.6.1.-, 3.6.1.13, 3.6.1.21), encoded by MAB_RS12060 [MAB_2365].
- ADP + trdrd → H2O + dADP + trdox in the cytosol. 2'-Deoxyadenosine 5'-diphosphate:oxidized-thioredoxin 2'-oxidoreductase (EC 1.17.4.1), encoded by nrdE [MAB_3413c] and nrdF [MAB_3404c] and nrdI [MAB_3414c].
- ATP + H+ + dAMP ⇌ ADP + dADP in the cytosol. ATP:dAMP phosphotransferase (EC 2.7.4.11, 2.7.4.3), encoded by MAB_RS19175 [MAB_3783c].
- ATP + dADP ⇌ ADP + dATP in the cytosol. ATP:dADP phosphotransferase (EC 2.7.4.6), encoded by ndk [MAB_1606].
- ATP + Sulfate ⇌ PPi + APS in the cytosol. ATP:sulfate adenylyltransferase (EC 2.7.7.4), encoded by (cysD [MAB_1660c] and cysD [MAB_1545c] and cysD [MAB_4181]) or (cysC [MAB_1544c] and MAB_RS08555 [MAB_1659c] and cysC [MAB_4182]).
- ATP + APS ⇌ ADP + 3-phosphoadenylylsulfate + H+ in the cytosol. ATP:adenylylsulfate 3'-phosphotransferase (EC 2.7.1.25), encoded by cysC [MAB_1544c].
- ATP + GTP ⇌ AMP + 2 H+ + Guanosine 5'-triphosphate,3'-diphosphate in the cytosol. ATP:GTP 3'-diphosphotransferase (EC 2.7.6.5), encoded by MAB_RS14585 [MAB_2876c].
- ATP → PPi + H+ + cAMP in the cytosol. ATP diphosphate-lyase (cyclizing; 3',5'-cyclic-AMP-forming) (EC 4.6.1.1), encoded by (MAB_RS22905 [MAB_4523] and MAB_RS07530 [MAB_1459c] and MAB_RS02635 [MAB_0490c] and MAB_RS24155 [MAB_4771]) or (MAB_RS22905 [MAB_4523] and MAB_RS07530 [MAB_1459c] and MAB_RS02635 [MAB_0490c] and MAB_RS24155 [MAB_4771]).
- ATP + Adenosine ⇌ ADP + AMP + H+ in the cytosol. ATP:adenosine 5'-phosphotransferase (EC 2.7.1.20, 2.7.1.74), encoded by MAB_RS10030 [MAB_1959].
- GDP + trdrd → H2O + dGDP + trdox in the cytosol. 2'-Deoxyguanosine 5'-diphosphate:oxidized-thioredoxin 2'-oxidoreductase (EC 1.17.4.1), encoded by nrdE [MAB_3413c] and nrdF [MAB_3404c] and nrdI [MAB_3414c].
- H2O + H+ + Deoxyadenosine → NH3 + Deoxyinosine in the cytosol. Deoxyadenosine aminohydrolase (EC 3.5.4.4), encoded by MAB_RS18605 [MAB_3670c].
- H2O + H+ + Adenosine → NH3 + Inosine in the cytosol. Adenosine aminohydrolase (EC 3.5.4.4), encoded by MAB_RS18605 [MAB_3670c].

Subsystem: Purine metabolism